Arginine and proline metabolism in Mycobacterium abscessus M172
Subsystem of AGORA2 Mycobacterium abscessus M172, a genome-scale metabolic model of Mycobacterium abscessus M172, version 2.01. It holds 23 reactions and 28 genes.
Reactions are grouped by the subsystem they have in other AGORA2 strains.

reaction | equation | compartment | EC | gene rule | PMID
5-deoxyadenosine nuclosidase | 5-Deoxyadenosine + H2O => 5-deoxyribose + Adenine | cytoplasm | - | - | -
acetylglutamate kinase | N-acetyl-L-glutamate(2-) + ATP => N-acetyl-L-gamma-glutamyl phosphate(3-) + ADP | cytoplasm | 2.7.2.8 | 1162286.3.100_19_1.peg | -
Trans-aconitate methyltransferase | trans-Aconitate + S-Adenosyl-L-methionine => E-3-carboxy-2-pentenedioate 6-methyl ester + S-Adenosyl-L-homocysteine | cytoplasm | 2.1.1.144 | UUK_RS0103070 | -
acetylornithine transaminase | N(2)-acetyl-L-ornithine + 2-Oxoglutarate <=> 2-acetamido-5-oxopentanoate + L-glutamate | cytoplasm | 2.6.1.11 | 1162286.3.99_7.peg | -
glutamate 5-kinase | ATP + L-glutamate => ADP + L-Glutamate 5-phosphate | cytoplasm | 2.7.2.11 | 1162286.3.3006.peg | -
Glutamate-5-semialdehyde dehydrogenase, reversible | L-Glutamate 5-phosphate + H+ + NADPH <=> L-Glutamate 5-semialdehyde + NADP+ + phosphate | cytoplasm | 1.2.1.41 | 1162286.3.3001.peg | -
allophanate hydrolase | Allophanate + H2O + 3 H+ => 2 CO2 + 2 Ammonium | cytoplasm | 3.5.1.54 | UUK_RS0115535 or (UUK_RS0109890 and UUK_RS0109895) | -
amidase | 4-Guanidinobutanamide + H2O => 4-Guanidinobutanoate + Ammonium | cytoplasm | 3.5.1.4 | UUK_RS0102935 | -
amidase | H2O + 2-Phenylacetamide => Ammonium + phenylacetate | cytoplasm | 3.5.1.4 | UUK_RS0102935 | -
amidase | Acetamide + H2O => Acetate + Ammonium | cytoplasm | 3.5.1.4 | UUK_RS0102935 | -
amidase | Acrylamide + H2O => acrylate + Ammonium | cytoplasm | 3.5.1.4 | UUK_RS0102935 | -
Arginine deiminase | L-arginine + H2O => L-citrulline + Ammonium | cytoplasm | 3.5.3.6 | UUK_RS0120255 | -
arginine decarboxylase | L-arginine + H+ => agmatinium(2+) + CO2 | cytoplasm | 4.1.1.19 | UUK_RS0101400 | -
Agmantine deiminase | agmatinium(2+) + H2O => N-Carbamoylputrescine + Ammonium | cytoplasm | 3.5.3.12 | UUK_RS0111360 or UUK_RS0101460 | -
L-Erythro-4-Hydroxyglutamate:2-Oxoglutarate Aminotransferase | 2-Oxoglutarate + erythro-4-hydroxy-L-glutamate(1-) => 4-hydroxy-2-oxoglutarate(2-) + L-glutamate | cytoplasm | 2.6.1.1 | UUK_RS0121715 or UUK_RS0118590 or UUK_RS0123540 or UUK_RS0108690 | -
5-Methylthioadenosine Phosphorylase | 5-Methylthioadenosine + phosphate => 5-Methylthio-5-deoxy-D-ribose 1-phosphate + Adenine | cytoplasm | 2.4.2.28 | UUK_RS0106680 | -
5-methylthioribose kinase | 5-Methylthio-D-ribose + ATP => 5-Methylthio-5-deoxy-D-ribose 1-phosphate + ADP + H+ | cytoplasm | 2.7.1.100 | UUK_RS0122235 | -
ornithine transaminase | 2-Oxoglutarate + Ornithine => L-Glutamate 5-semialdehyde + L-glutamate | cytoplasm | 2.6.1.13 | UUK_RS0107275 | -
L-ProlineNADP+ 5-oxidoreductase | NADP+ + L-proline <=> 1-Pyrroline-5-carboxylate + 2 H+ + NADPH | cytoplasm | 1.5.1.2 | UUK_RS0106440 | -
L-ProlineNAD+ 5-Oxidoreductase | NAD+ + L-proline => 1-Pyrroline-5-carboxylate + 2 H+ + NADH | cytoplasm | 1.5.1.2, 1.5.99.8 | UUK_RS0106440 | -
Proline Dehydrogenase | FAD + L-proline => 1-Pyrroline-5-carboxylate + FADH2 + H+ | cytoplasm | 1.5.-.-, 1.5.99.8 | UUK_RS0116690 | -
Proline dehydrogenase (trans-4-Hydroxy-L-proline) | trans-4-hydroxy-L-proline + FAD <=> L-1-Pyrroline-3-hydroxy-5-carboxylate + FADH2 + H+ | cytoplasm | 1.5.99.8 | UUK_RS0116690 | -
urease | H2O + 2 H+ + Urea => CO2 + 2 Ammonium | cytoplasm | 3.5.1.5 | (UUK_RS0100885 and UUK_RS0100890 and UUK_RS0100895) or (UUK_RS0100900 and UUK_RS0100910 and unknown gene and UUK_RS0100905) | -

Genes: 1162286.3.100_19_1.peg, UUK_RS0103070, 1162286.3.99_7.peg, UUK_RS0111360, UUK_RS0101460, UUK_RS0115535, UUK_RS0109890, UUK_RS0109895, UUK_RS0102935, UUK_RS0120255, UUK_RS0101400, UUK_RS0121715, UUK_RS0118590, UUK_RS0123540, UUK_RS0108690, 1162286.3.3001.peg, 1162286.3.3006.peg, UUK_RS0106680, UUK_RS0122235, UUK_RS0107275, UUK_RS0106440, UUK_RS0116690, UUK_RS0100885, UUK_RS0100890, UUK_RS0100895, UUK_RS0100900, UUK_RS0100910, UUK_RS0100905